One subsystem of Path2Models BMID000000142762, a genome-scale metabolic model of Neisseria meningitidis serogroup C (strain 8013): 5 reactions and 7 genes.
The model assigns no subsystems; reactions are grouped by the KEGG pathway of their KEGG reaction, so a group may be only a fragment of its pathway. Arrows are two-way because the pipeline did not curate directions.

reaction | equation | compartment | EC | gene rule | PMID
L-glutamate:NAD+ oxidoreductase (deaminating) | H2O + NAD(+) + L-glutamate <-> H(+) + NADH(2-) + NH4(+) + 2-oxoglutarate | intracellular | 1.4.1.2, 1.4.1.3, 1.4.1.4 | NMV_0909 or NMV_0661 | -
L-Alanine:NAD+ oxidoreductase (deaminating) | H2O + L-alanine zwitterion + NAD(+) <-> H(+) + NADH(2-) + NH4(+) + pyruvate | intracellular | 1.4.1.1 | NMV_0912 | -
acetyl-CoA:phosphate acetyltransferase | CoA + acetyl phosphate(2-) <-> acetyl-CoA(4-) + phosphate | intracellular | 2.3.1.8 | NMV_1777 | -
(5-L-glutamyl)-peptide:taurine 5-glutamyltransferase | taurine + (5-L-Glutamyl)-peptide <-> a peptide + 5-Glutamyl-taurine | intracellular | 2.3.2.2 | NMV_1340 | -
ATP:acetate phosphotransferase | acetyl phosphate(2-) + ADP <-> acetate + ATP | intracellular | 2.7.2.1, 2.7.2.15 | NMV_0478 or NMV_0875 | -

Genes: NMV_0909, NMV_0661, NMV_1777, NMV_1340, NMV_0478, NMV_0875, NMV_0912

Subsystem: Taurine and hypotaurine metabolism